AGORA 1.03 Anaerostipes sp. 3_2_56FAA: genome-scale metabolic model of Anaerostipes sp. 3_2_56FAA
AGORA reconstructs the metabolism of human gut microbes semi-automatically (Magnusdottir et al. 2017, PMID 27893703).

The model has 1140 reactions, 1048 metabolites and 1002 genes. Metabolites by compartment: cytosol 937, extracellular space 111.

Subsystems (reactions, genes):
- Glycerophospholipid metabolism: 154, 30
- Exchange/demand reaction: 120, 120
- Transport, extracellular: 119, 205
- Fatty acid synthesis: 99, 14
- Nucleotide interconversion: 63, 43
- Cell wall biosynthesis: 36, 26
- Glycolysis/gluconeogenesis: 34, 54
- Vitamin B12 metabolism: 31, 21
- Folate metabolism: 28, 20
- Valine, leucine, and isoleucine metabolism: 25, 26
- NAD metabolism: 20, 13
- Pyruvate metabolism: 18, 45
- Peptide metabolism: 18, 3
- Pyrimidine catabolism: 18, 12
- Pyrimidine synthesis: 15, 17
- Pentose phosphate pathway: 15, 53
- Purine catabolism: 14, 14
- Arginine and proline metabolism: 14, 23
- Glycine, serine, alanine, and threonine metabolism: 14, 25
- Glyoxylate and dicarboxylate metabolism: 14, 10
- Butanoate metabolism: 13, 14
- Methionine and cysteine metabolism: 13, 15
- Terpenoid backbone biosynthesis: 13, 8
- Histidine metabolism: 12, 15
- Purine synthesis: 11, 10
- Aminosugar metabolism: 11, 12
- Vitamin B2 metabolism: 11, 11
- Phenylalanine metabolism: 11, 15
- Lysine metabolism: 10, 9
- Tryptophan metabolism: 10, 11
- CoA synthesis: 10, 10
- Starch and sucrose metabolism: 10, 10
- Vitamin B6 metabolism: 8, 6
- Fatty acid oxidation: 8, 4
- Thiamine metabolism: 8, 15
- Fructose and mannose metabolism: 8, 35
- Inositol phosphate metabolism: 7, 16
- Alanine and aspartate metabolism: 7, 15
- Glutamate metabolism: 6, 10
- Urea cycle: 6, 6
- Citric acid cycle: 6, 8
- Galactose metabolism: 6, 15
- Pentose and glucuronate interconversions: 5, 14
- Heme synthesis: 5, 7
- Plant polysaccharide degradation: 5, 2
- beta-Alanine metabolism: 3, 3
- Biotin metabolism: 3, 4
- Cholesterol metabolism: 3, 2
- Nucleotide salvage pathway: 3, 2
- Propanoate metabolism: 3, 6
- Tyrosine metabolism: 3, 2
- Unassigned: 3, 3
- Methane metabolism: 2, 7
- Reactions with no subsystem: 2, 18
- Nucleotide sugar metabolism: 2, 2
- tRNA Charging: 2, 2
- Ubiquinone and other terpenoid-quinone biosynthesis: 2, 3
- Naphthalene degradation: 2, 4
- ROS detoxification: 2, 4
- Lipopolysaccharide biosynthesis: 2, 2
- Tropane, piperidine and pyridine alkaloid biosynthesis: 1, 0
- Phosphonate and phosphinate metabolism: 1, 1
- Glutathione metabolism: 1, 3
- Nitrogen metabolism: 1, 0
- Benzoate degradation: 1, 2
- Tetrahydrobiopterin metabolism: 1, 2
- Miscellaneous: 1, 1
- Squalene and cholesterol synthesis: 1, 1
- Aminophosphonate metabolism: 1, 1
- Oxidative phosphorylation: 1, 1
- Others: 1, 0
- Biosynthesis of siderophore group nonribosomal peptides: 1, 1
- Selenoamino acid metabolism: 1, 1
- Sulfur metabolism: 1, 1

Biomass reaction biomass525: 0.0078094 acyl carrier protein + 0.092476 Peptidoglycan polymer (n subunits) + 0.50006 L-alanine + 0.0078094 S-Adenosyl-L-methionine + 0.28827 L-argininium(1+) + 0.23468 L-asparagine + 0.23468 L-aspartate(1-) + 40.1701 ATP + 0.0078094 calcium(2+) + 0.0078094 Chloride + 0.0078094 Coenzyme A + 0.0078094 Co2+ + 0.12988 CTP + 0.0078094 Cu2+ + 0.08898 L-cysteine + 0.011747 dATP + 0.011747 dCTP + 0.011747 dGTP + DNA replication + 0.011747 dTTP + 0.0078094 Flavin adenine dinucleotide oxidized + 0.0078094 Fe2+ + 0.0078094 Fe3+ + 0.25601 L-glutamine + 0.25601 L-glutamate(1-) + 0.5958 Glycine + 0.2091 GTP + 34.7965 Water + 0.092623 L-histidine + 0.28255 L-isoleucine + 0.0078094 potassium + 0.43866 L-leucine + 0.33355 L-lysinium(1+) + 0.14934 L-methionine + 0.0078094 magnesium + 0.0078094 Mn2+ + 0.0078094 Nicotinamide adenine dinucleotide + 0.0078094 Nicotinamide adenine dinucleotide phosphate + 0.18056 L-phenylalanine + 0.21543 L-proline + Protein biosynthesis + 0.0078094 Pyridoxal 5-phosphate + 0.0078094 Riboflavin + RNA transcription + 0.2097 L-serine + 0.0078094 sulfate + 0.24665 L-threonine + 0.055157 L-tryptophan + 0.13425 L-tyrosine + 0.092476 Undecaprenyl diphosphate + 0.14027 UTP + 0.4116 L-valine + 0.0078094 Zinc => 0.092476 Peptidoglycan polymer (n-1 subunits) + 40 ADP + 0.0078094 apoprotein + Produced biomass + 40 proton + 39.9922 hydrogenphosphate + 0.6024 Diphosphate